# Secondary Metabolites: Cysteine Biosynthesis from Serine (SMP0463798)

Organism: Bacteroides intestinalis
Category: Metabolite Pathway / Metabolic
Propagated by homology from SMP0000993

## Summary
The pathway starts with a 3-phosphoglyceric acid interacting with an NAD driven D-3-phosphoglycerate dehydrogenase / α-ketoglutarate reductase resulting in an NADH, a hydrogen ion and a phosphohydroxypyruvic acid. This compound then interacts with an L-glutamic acid through a 3-phosphoserine aminotransferase / phosphohydroxythreonine aminotransferase resulting in a oxoglutaric acid and a DL-D-phosphoserine. The latter compound then interacts with a water molecule through a phosphoserine phosphatase resulting in a phosphate and an L-serine. The L-serine interacts with an acetyl-coa through a serine acetyltransferase resulting in a release of a Coenzyme A and a O-Acetylserine. The O-acetylserine then interacts with a hydrogen sulfide through a O-acetylserine sulfhydrylase A resulting in an acetic acid, a hydrogen ion and an L-cysteine